Pathway: Metabolic pathways - Flavobacterium keumense (part 2 of 5)
KEGG pathway fke01100
Organism: Flavobacterium keumense (Prokaryotes > Bacteria > Bacteroidota > Flavobacterium)
Genes are placed on KEGG's reference pathway by orthology. The organism may not use every step.
Only part of this genome's gene assignments is listed here.

Guanine ribonucleotide biosynthesis, IMP => GDP,GTP (module M00050, complete in this genome):
Step 2: Xanthosine 5'-phosphate <=> GMP. ATP + Xanthosine 5'-phosphate + Ammonia <=> AMP + Diphosphate + GMP (R01230, EC 6.3.5.2). Catalysed by GMP synthase (glutamine-hydrolysing): guaA (MG292_05980). Alternatively: ATP + Xanthosine 5'-phosphate + L-Glutamine + H2O <=> AMP + Diphosphate + GMP + L-Glutamate (R01231, EC 6.3.5.2). Catalysed by GMP synthase (glutamine-hydrolysing): guaA.
Step 3: GMP <=> GDP. ATP + GMP <=> ADP + GDP (R00332, EC 2.7.4.8). Catalysed by guanylate kinase: gmk (MG292_02135).
Step 4: GDP <=> GTP. ATP + GDP <=> ADP + GTP (R00330, EC 2.7.4.6). Catalysed by nucleoside-diphosphate kinase: MG292_07195.

Pyrimidine ribonucleotide biosynthesis, UMP => UDP/UTP,CDP/CTP (module M00052, complete in this genome):
Step 1: UMP <=> UDP. ATP + UMP <=> ADP + UDP (R00158, EC 2.7.4.22). Catalysed by uridylate kinase: pyrH (MG292_01955).
Step 2: UDP <=> UTP. ATP + UDP <=> ADP + UTP (R00156, EC 2.7.4.6). Catalysed by nucleoside-diphosphate kinase: MG292_07195.
Step 3: UTP <=> CTP. ATP + UTP + Ammonia <=> ADP + Orthophosphate + CTP (R00571, EC 6.3.4.2). Catalysed by CTP synthase: MG292_05995. Alternatively: ATP + UTP + L-Glutamine + H2O <=> ADP + Orthophosphate + CTP + L-Glutamate (R00573, EC 6.3.4.2). Catalysed by CTP synthase: MG292_05995.
Step 4: CTP <=> CDP. ATP + CDP <=> ADP + CTP (R00570, EC 2.7.4.6). Catalysed by nucleoside-diphosphate kinase: MG292_07195.

Pentose phosphate pathway, non-oxidative phase, fructose-6P => ribose-5P (module M00007, complete in this genome):
Step 1: D-Fructose 6-phosphate + D-Glyceraldehyde 3-phosphate <=> D-Erythrose 4-phosphate + D-Xylulose 5-phosphate (R01067, EC 2.2.1.1). Catalysed by transketolase: MG292_06970, MG292_06975.
Step 2: D-Erythrose 4-phosphate + D-Fructose 6-phosphate <=> Sedoheptulose 7-phosphate + D-Glyceraldehyde 3-phosphate. Sedoheptulose 7-phosphate + D-Glyceraldehyde 3-phosphate <=> D-Erythrose 4-phosphate + D-Fructose 6-phosphate (R08575, EC 2.2.1.2). Catalysed by transaldolase: fsa (MG292_08260).
Step 3: Sedoheptulose 7-phosphate + D-Glyceraldehyde 3-phosphate <=> D-Ribose 5-phosphate + D-Xylulose 5-phosphate (R01641, EC 2.2.1.1). Catalysed by transketolase: MG292_06970, MG292_06975.
Step 4: D-Xylulose 5-phosphate <=> D-Ribulose 5-phosphate. D-Ribulose 5-phosphate <=> D-Xylulose 5-phosphate (R01529, EC 5.1.3.1). Catalysed by ribulose-phosphate 3-epimerase: rpe (MG292_00800).
Step 5: D-Ribulose 5-phosphate <=> D-Ribose 5-phosphate. D-Ribose 5-phosphate <=> D-Ribulose 5-phosphate (R01056, EC 5.3.1.6). Catalysed by ribose 5-phosphate isomerase B: rpiB (MG292_02940).

Coenzyme A biosynthesis, pantothenate => CoA (module M00120, complete in this genome):
Step 1: Pantothenate <=> D-4'-Phosphopantothenate. ATP + Pantothenate <=> ADP + D-4'-Phosphopantothenate (R03018, EC 2.7.1.33). Catalysed by type III pantothenate kinase: MG292_04635.
Step 2: D-4'-Phosphopantothenate <=> (R)-4'-Phosphopantothenoyl-L-cysteine. CTP + D-4'-Phosphopantothenate + L-Cysteine <=> CMP + Diphosphate + (R)-4'-Phosphopantothenoyl-L-cysteine (R04231, EC 6.3.2.5). Catalysed by phosphopantothenoylcysteine decarboxylase / phosphopantothenate---cysteine ligase: coaBC (MG292_09020).
Step 3: (R)-4'-Phosphopantothenoyl-L-cysteine <=> Pantetheine 4'-phosphate. (R)-4'-Phosphopantothenoyl-L-cysteine <=> Pantetheine 4'-phosphate + CO2 (R03269, EC 4.1.1.36). Catalysed by phosphopantothenoylcysteine decarboxylase / phosphopantothenate---cysteine ligase: coaBC.
Step 4: Pantetheine 4'-phosphate <=> Dephospho-CoA. ATP + Pantetheine 4'-phosphate <=> Diphosphate + Dephospho-CoA (R03035, EC 2.7.7.3). Catalysed by pantetheine-phosphate adenylyltransferase: coaD (MG292_07575).
Step 5: Dephospho-CoA <=> CoA. ATP + Dephospho-CoA <=> ADP + CoA (R00130, EC 2.7.1.24). Catalysed by dephospho-CoA kinase: coaE (MG292_08980).

Biotin biosynthesis, pimeloyl-ACP/CoA => biotin (module M00123, complete in this genome):
Step 1: Pimeloyl-[acyl-carrier protein] <=> 8-Amino-7-oxononanoate. Pimeloyl-[acyl-carrier protein] + L-Alanine <=> 8-Amino-7-oxononanoate + Acyl-carrier protein + CO2 (R10124, EC 2.3.1.47). Catalysed by 8-amino-7-oxononanoate synthase: MG292_03970.
Step 2: New starting compound: Pimeloyl-CoA <=> 8-Amino-7-oxononanoate. Pimeloyl-CoA + L-Alanine <=> 8-Amino-7-oxononanoate + CoA + CO2 (R03210, EC 2.3.1.47). Catalysed by 8-amino-7-oxononanoate synthase: MG292_03970.
Step 3: 8-Amino-7-oxononanoate <=> 7,8-Diaminononanoate. S-Adenosyl-L-methionine + 8-Amino-7-oxononanoate <=> S-Adenosyl-4-methylthio-2-oxobutanoate + 7,8-Diaminononanoate (R03231, EC 2.6.1.62). Catalysed by adenosylmethionine---8-amino-7-oxononanoate aminotransferase: bioA (MG292_03980).
Step 4: 7,8-Diaminononanoate <=> Dethiobiotin. ATP + 7,8-Diaminononanoate + CO2 <=> ADP + Orthophosphate + Dethiobiotin (R03182, EC 6.3.3.3). Catalysed by dethiobiotin synthetase: bioD (MG292_03975).
Step 5: Dethiobiotin <=> Biotin. Dethiobiotin + Sulfur donor + 2 S-Adenosyl-L-methionine + 2 e- + 2 H+ <=> Biotin + 2 L-Methionine + 2 5'-Deoxyadenosine (R01078, EC 2.8.1.6). Catalysed by biotin synthase: bioB (MG292_04000).

Methionine degradation (module M00035, complete in this genome):
Step 1: L-Methionine <=> S-Adenosyl-L-methionine. Orthophosphate + Diphosphate + S-Adenosyl-L-methionine <=> ATP + L-Methionine + H2O (R00177, EC 2.5.1.6). Catalysed by S-adenosylmethionine synthetase: metK (MG292_04845).
Step 2: S-Adenosyl-L-methionine <=> S-Adenosyl-L-homocysteine. S-Adenosyl-L-methionine + DNA cytosine <=> S-Adenosyl-L-homocysteine + 5-Methylcytosine in DNA (R04858, EC 2.1.1.37). Catalysed by DNA (cytosine-5)-methyltransferase 1: dcm (MG292_06670), dcm (MG292_08270), MG292_08275.
Step 3: S-Adenosyl-L-homocysteine <=> L-Homocysteine. S-Adenosyl-L-homocysteine + H2O <=> Adenosine + L-Homocysteine (R00192, EC 3.13.2.1). Catalysed by adenosylhomocysteinase: ahcY (MG292_01805).
Step 4: L-Serine + L-Homocysteine <=> L-Cystathionine. L-Serine + L-Homocysteine <=> L-Cystathionine + H2O (R01290, EC 4.2.1.22). Catalysed by cystathionine beta-synthase: MG292_09795.

Adenine ribonucleotide biosynthesis, IMP => ADP,ATP (module M00049, complete in this genome):
Step 1: IMP <=> N6-(1,2-Dicarboxyethyl)-AMP. GTP + IMP + L-Aspartate <=> GDP + Orthophosphate + N6-(1,2-Dicarboxyethyl)-AMP (R01135, EC 6.3.4.4). Catalysed by adenylosuccinate synthase: MG292_11175.
Step 2: N6-(1,2-Dicarboxyethyl)-AMP <=> AMP. N6-(1,2-Dicarboxyethyl)-AMP <=> Fumarate + AMP (R01083, EC 4.3.2.2). Catalysed by adenylosuccinate lyase: purB.
Step 3: AMP <=> ADP. ATP + AMP <=> 2 ADP (R00127, EC 2.7.4.3). Catalysed by adenylate kinase: MG292_05310.
Step 4: ADP <=> ATP. ATP + NDP <=> ADP + Nucleoside triphosphate (R00331, EC 2.7.4.6). Catalysed by nucleoside-diphosphate kinase: MG292_07195.

CMP-KDO biosynthesis, ribulose-5P => CMP-KDO (module M00063, complete in this genome):
Step 1: D-Ribulose 5-phosphate <=> D-Arabinose 5-phosphate. D-Arabinose 5-phosphate <=> D-Ribulose 5-phosphate (R01530, EC 5.3.1.13). Catalysed by arabinose-5-phosphate isomerase: MG292_05765.
Step 2: D-Arabinose 5-phosphate <=> 3-Deoxy-D-manno-octulosonate 8-phosphate. 3-Deoxy-D-manno-octulosonate 8-phosphate + Orthophosphate <=> Phosphoenolpyruvate + D-Arabinose 5-phosphate + H2O (R03254, EC 2.5.1.55). Catalysed by 2-dehydro-3-deoxyphosphooctonate aldolase (KDO 8-P synthase): kdsA (MG292_07740).
Step 3: 3-Deoxy-D-manno-octulosonate 8-phosphate <=> 3-Deoxy-D-manno-octulosonate. 3-Deoxy-D-manno-octulosonate 8-phosphate + H2O <=> 3-Deoxy-D-manno-octulosonate + Orthophosphate (R03350, EC 3.1.3.45). Catalysed by 3-deoxy-D-manno-octulosonate 8-phosphate phosphatase (KDO 8-P phosphatase): MG292_09420.
Step 4: 3-Deoxy-D-manno-octulosonate <=> CMP-3-deoxy-D-manno-octulosonate. CTP + 3-Deoxy-D-manno-octulosonate <=> Diphosphate + CMP-3-deoxy-D-manno-octulosonate (R03351, EC 2.7.7.38). Catalysed by 3-deoxy-manno-octulosonate cytidylyltransferase (CMP-KDO synthetase): kdsB (MG292_08390).

Isoleucine biosynthesis, pyruvate => 2-oxobutanoate (module M00535, complete in this genome):
Step 1: Pyruvate <=> (R)-2-Methylmalate. Acetyl-CoA + Pyruvate + H2O <=> (R)-2-Methylmalate + CoA (R07399, EC 2.3.3.21). Catalysed by (R)-citramalate synthase: MG292_04380.
Step 2: (R)-2-Methylmalate <=> 2-Methylmaleate. (R)-2-Methylmalate <=> 2-Methylmaleate + H2O (R03896, EC 4.2.1.35). Catalysed by 3-isopropylmalate/(R)-2-methylmalate dehydratase large subunit: leuC (MG292_04390); 3-isopropylmalate/(R)-2-methylmalate dehydratase small subunit: leuD (MG292_04385).
Step 3: 2-Methylmaleate <=> D-erythro-3-Methylmalate. 2-Methylmaleate + H2O <=> D-erythro-3-Methylmalate (R03898, EC 4.2.1.35). Catalysed by 3-isopropylmalate/(R)-2-methylmalate dehydratase large subunit: leuC; 3-isopropylmalate/(R)-2-methylmalate dehydratase small subunit: leuD.
Step 4: D-erythro-3-Methylmalate <=> 2-Oxobutanoate. 2-Oxobutanoate + CO2 + NADH + H+ <=> D-erythro-3-Methylmalate + NAD+ (R00994, EC 1.1.1.85). Catalysed by 3-isopropylmalate dehydrogenase: leuB (MG292_04375), leuB (MG292_08515).

Glycine cleavage system (module M00621, complete in this genome):
Step 1: Glycine + Lipoylprotein <=> [Protein]-S8-aminomethyldihydrolipoyllysine + CO2 (R03425, EC 1.4.4.2). Catalysed by glycine cleavage system P protein (glycine dehydrogenase): gcvP (MG292_05285).
Step 2: [Protein]-S8-aminomethyldihydrolipoyllysine + Tetrahydrofolate <=> Dihydrolipoylprotein + 5,10-Methylenetetrahydrofolate + Ammonia (R04125, EC 2.1.2.10). Catalysed by glycine cleavage system T protein (aminomethyltransferase): gcvT (MG292_09785).
Step 3: Dihydrolipoylprotein <=> Lipoylprotein. Dihydrolipoylprotein + NAD+ <=> Lipoylprotein + NADH + H+ (R03815, EC 1.8.1.4). Catalysed by dihydrolipoyl dehydrogenase: lpdA.
Step 4: From the substrate of step 2: Glycine + Tetrahydrofolate <=> Ammonia + 5,10-Methylenetetrahydrofolate. Glycine + Tetrahydrofolate + NAD+ <=> 5,10-Methylenetetrahydrofolate + Ammonia + CO2 + NADH + H+ (R01221, EC 1.4.1.27). Catalysed by glycine cleavage system P protein (glycine dehydrogenase): gcvP; dihydrolipoyl dehydrogenase: lpdA; glycine cleavage system T protein (aminomethyltransferase): gcvT; glycine cleavage system H protein: gcvH (MG292_01390).

Leucine biosynthesis, 2-oxoisovalerate => 2-oxoisocaproate (module M00432, complete in this genome):
Step 1: 3-Methyl-2-oxobutanoic acid + Acetyl-CoA <=> alpha-Isopropylmalate. alpha-Isopropylmalate + CoA <=> Acetyl-CoA + 3-Methyl-2-oxobutanoic acid + H2O (R01213, EC 2.3.3.13). Catalysed by 2-isopropylmalate synthase: MG292_08510.
Step 2: alpha-Isopropylmalate => (2R,3S)-3-Isopropylmalate. alpha-Isopropylmalate <=> 2-Isopropylmaleate + H2O (R03968, EC 4.2.1.33). Catalysed by 3-isopropylmalate/(R)-2-methylmalate dehydratase large subunit: leuC; 3-isopropylmalate/(R)-2-methylmalate dehydratase small subunit: leuD. Then: (2R,3S)-3-Isopropylmalate <=> 2-Isopropylmaleate + H2O (R04001, EC 4.2.1.33). Catalysed by 3-isopropylmalate/(R)-2-methylmalate dehydratase large subunit: leuC; 3-isopropylmalate/(R)-2-methylmalate dehydratase small subunit: leuD.
Step 3: (2R,3S)-3-Isopropylmalate <=> 4-Methyl-2-oxopentanoate. (2R,3S)-3-Isopropylmalate + NAD+ <=> (2S)-2-Isopropyl-3-oxosuccinate + NADH + H+ (R04426, EC 1.1.1.85). Catalysed by 3-isopropylmalate dehydrogenase: leuB. Then: 4-Methyl-2-oxopentanoate + CO2 <=> (2S)-2-Isopropyl-3-oxosuccinate (R01652). Non-enzymatic.

Fatty acid biosynthesis, initiation (module M00082, complete in this genome):
Step 1: Acetyl-CoA <=> Malonyl-CoA. ATP + Acetyl-CoA + HCO3- <=> ADP + Orthophosphate + Malonyl-CoA (R00742, EC 6.4.1.2). Catalysed by acetyl-CoA carboxylase, biotin carboxylase subunit: accC (MG292_03880); acetyl-CoA carboxylase carboxyl transferase subunit alpha: MG292_06330; acetyl-CoA carboxylase carboxyl transferase subunit beta: accD (MG292_04750); acetyl-CoA carboxylase biotin carboxyl carrier protein: accB (MG292_03875).
Step 2: Malonyl-CoA <=> Malonyl-[acyl-carrier protein]. Malonyl-CoA + Acyl-carrier protein <=> CoA + Malonyl-[acyl-carrier protein] (R01626, EC 2.3.1.39). Catalysed by [acyl-carrier-protein] S-malonyltransferase: fabD (MG292_01135).
Step 3: From the substrate of step 1: Acetyl-CoA <=> Acetyl-[acyl-carrier protein]. Reaction R01624.
Step 4: Acetyl-[acyl-carrier protein] + Malonyl-[acyl-carrier protein] <=> Acetoacetyl-[acp]. Reaction R04355 (fabF), as in step 1 of module M00083.
Alternative to steps 3-4: Acetyl-CoA + Malonyl-[acyl-carrier protein] <=> Acetoacetyl-[acp]. Acetyl-CoA + Malonyl-[acyl-carrier protein] <=> Acetoacetyl-[acp] + CoA + CO2 (R10707, EC 2.3.1.180). Catalysed by 3-oxoacyl-[acyl-carrier-protein] synthase III: MG292_03870, MG292_05275, MG292_05885.

dTDP-L-Rha biosynthesis, Glc-1P => dTDP-L-Rha (module M00793, complete in this genome):
Step 1: D-Glucose 1-phosphate <=> dTDP-glucose. dTTP + D-Glucose 1-phosphate <=> Diphosphate + dTDP-glucose (R02328, EC 2.7.7.24). Catalysed by glucose-1-phosphate thymidylyltransferase: MG292_03085, rfbA (MG292_05715).
Step 2: dTDP-glucose <=> dTDP-4-oxo-6-deoxy-D-glucose. dTDP-glucose <=> dTDP-4-oxo-6-deoxy-D-glucose + H2O (R06513, EC 4.2.1.46). Catalysed by dTDP-glucose 4,6-dehydratase: MG292_02970, rfbB (MG292_05710).
Step 3: dTDP-4-oxo-6-deoxy-D-glucose <=> dTDP-4-dehydro-beta-L-rhamnose (R06514, EC 5.1.3.13). Catalysed by dTDP-4-dehydrorhamnose 3,5-epimerase: rfbC (MG292_05695).
Step 4: dTDP-4-dehydro-beta-L-rhamnose <=> dTDP-L-rhamnose. dTDP-L-rhamnose + NADP+ <=> dTDP-4-dehydro-beta-L-rhamnose + NADPH + H+ (R02777, EC 1.1.1.133). Catalysed by dTDP-4-dehydrorhamnose reductase: rfbD (MG292_05705).

Lipoic acid biosynthesis, plants and bacteria, octanoyl-ACP => dihydrolipoyl-E2/H (module M00881, complete in this genome):
Step 1: Octanoyl-[acp] <=> [Lipoyl-carrier protein E2]-N6-octanoyl-L-lysine. Octanoyl-[acp] + Lipoyl-carrier protein E2 <=> [Lipoyl-carrier protein E2]-N6-octanoyl-L-lysine + Acyl-carrier protein (R12427, EC 2.3.1.181). Catalysed by lipoyl(octanoyl) transferase: lipB (MG292_00260).
Step 2: [Lipoyl-carrier protein E2]-N6-octanoyl-L-lysine <=> Enzyme N6-(dihydrolipoyl)lysine. [Lipoyl-carrier protein E2]-N6-octanoyl-L-lysine + [Fe-S] cluster scaffold protein carrying a [4Fe-4S]2+ cluster + 2 S-Adenosyl-L-methionine + 2 Reduced [2Fe-2S] ferredoxin + 8 H+ <=> Enzyme N6-(dihydrolipoyl)lysine + [Fe-S] cluster scaffold protein + 2 Hydrogen sulfide + 4 Fe2+ + 2 L-Methionine + 2 5'-Deoxyadenosine + 2 Oxidized [2Fe-2S] ferredoxin (R12423, EC 2.8.1.8). Catalysed by lipoyl synthase: lipA (MG292_10990).
Step 3: From the substrate of step 1: Octanoyl-[acp] <=> [Glycine cleavage system H]-N6-octanoyl-L-lysine. Octanoyl-[acp] + Glycine cleavage system H <=> [Glycine cleavage system H]-N6-octanoyl-L-lysine + Acyl-carrier protein (R12428, EC 2.3.1.181). Catalysed by lipoyl(octanoyl) transferase: lipB.
Step 4: [Glycine cleavage system H]-N6-octanoyl-L-lysine <=> Dihydrolipoylprotein. [Glycine cleavage system H]-N6-octanoyl-L-lysine + [Fe-S] cluster scaffold protein carrying a [4Fe-4S]2+ cluster + 2 S-Adenosyl-L-methionine + 2 Reduced [2Fe-2S] ferredoxin + 8 H+ <=> Dihydrolipoylprotein + [Fe-S] cluster scaffold protein + 2 Hydrogen sulfide + 4 Fe2+ + 2 L-Methionine + 2 5'-Deoxyadenosine + 2 Oxidized [2Fe-2S] ferredoxin (R12424, EC 2.8.1.8). Catalysed by lipoyl synthase: lipA.

UDP-L-FucNAc biosynthesis, UDP-GlcNAc => UDP-L-FucNAc (module M00923, complete in this genome):
Step 1: UDP-N-acetyl-alpha-D-glucosamine <=> UDP-2-acetamido-2,6-dideoxy-beta-L-arabino-hexos-4-ulose. UDP-N-acetyl-alpha-D-glucosamine <=> UDP-2-acetamido-2,6-dideoxy-beta-L-arabino-hexos-4-ulose + H2O (R09697, EC 4.2.1.115). Catalysed by UDP-N-acetylglucosamine 4,6-dehydratase: MG292_05645.
Step 2: UDP-2-acetamido-2,6-dideoxy-beta-L-arabino-hexos-4-ulose <=> UDP-2-acetamido-2,6-dideoxy-beta-L-lyxo-4-hexulose (R12553, EC 1.1.1.367). Catalysed by UDP-2-acetamido-2,6-beta-L-arabino-hexul-4-ose reductase: MG292_05655.
Step 3: UDP-2-acetamido-2,6-dideoxy-beta-L-lyxo-4-hexulose <=> UDP-2-acetamido-2,6-dideoxy-beta-L-talose. UDP-2-acetamido-2,6-dideoxy-beta-L-lyxo-4-hexulose + NADPH + H+ <=> UDP-2-acetamido-2,6-dideoxy-beta-L-talose + NADP+ (R12552, EC 1.1.1.367). Catalysed by UDP-2-acetamido-2,6-beta-L-arabino-hexul-4-ose reductase: MG292_05655.
Step 4: UDP-2-acetamido-2,6-dideoxy-beta-L-talose <=> UDP-N-acetyl-beta-L-fucosamine (R10676, EC 5.1.3.28). Catalysed by UDP-N-acetyl-L-fucosamine synthase: wecB (MG292_05665).

Proline metabolism (module M00972, complete in this genome):
Step 1: L-Ornithine <=> L-Glutamate 5-semialdehyde. L-Ornithine + 2-Oxoglutarate <=> L-Glutamate 5-semialdehyde + L-Glutamate (R00667, EC 2.6.1.13). Catalysed by ornithine--oxo-acid transaminase: rocD (MG292_10155).
Step 2: L-Glutamate 5-semialdehyde <=> (S)-1-Pyrroline-5-carboxylate. L-Glutamate 5-semialdehyde <=> (S)-1-Pyrroline-5-carboxylate + H2O (R03314). Non-enzymatic.
Step 3: (S)-1-Pyrroline-5-carboxylate <=> L-Proline. L-Proline + NAD+ <=> (S)-1-Pyrroline-5-carboxylate + NADH + H+ (R01248, EC 1.5.1.2). Catalysed by pyrroline-5-carboxylate reductase: proC (MG292_03545). Alternatively: L-Proline + NADP+ <=> (S)-1-Pyrroline-5-carboxylate + NADPH + H+ (R01251, EC 1.5.1.2). Catalysed by pyrroline-5-carboxylate reductase: proC.
Step 4: L-Proline <=> (S)-1-Pyrroline-5-carboxylate. L-Proline + Quinone <=> (S)-1-Pyrroline-5-carboxylate + Hydroquinone (R01253, EC 1.5.5.2). Catalysed by proline dehydrogenase: MG292_08455.

UDP-GalNAcA biosynthesis, UDP-GlcNAc => UDP-GalNAcA (module M01036, complete in this genome):
Step 1: UDP-N-acetyl-alpha-D-glucosamine <=> UDP-N-acetyl-2-amino-2-deoxy-D-glucuronate. UDP-N-acetyl-alpha-D-glucosamine + 2 NAD+ + H2O <=> UDP-N-acetyl-2-amino-2-deoxy-D-glucuronate + 2 NADH + 2 H+ (R00421, EC 1.1.1.136). Catalysed by UDP-N-acetyl-D-glucosamine/UDP-N-acetyl-D-galactosamine dehydrogenase: MG292_05605.
Step 2: UDP-N-acetyl-2-amino-2-deoxy-D-glucuronate <=> UDP-N-acetyl-D-galactosaminuronic acid (R08706, EC 5.1.3.45). Catalysed by UDP-N-acetylglucosamine/UDP-N-acetyl-alpha-D-glucosaminouronate 4-epimerase: MG292_05600.
Step 3: From the substrate of step 1: UDP-N-acetyl-alpha-D-glucosamine <=> UDP-N-acetyl-D-galactosamine (R00418, EC 5.1.3.7). Catalysed by UDP-N-acetylglucosamine/UDP-N-acetyl-alpha-D-glucosaminouronate 4-epimerase: MG292_05600.
Step 4: UDP-N-acetyl-D-galactosamine <=> UDP-N-acetyl-D-galactosaminuronic acid. UDP-N-acetyl-D-galactosamine + 2 NAD+ + H2O <=> UDP-N-acetyl-D-galactosaminuronic acid + 2 NADH + 2 H+ (R06894, EC 1.1.1.-). Catalysed by UDP-N-acetyl-D-glucosamine/UDP-N-acetyl-D-galactosamine dehydrogenase: MG292_05605.

Zeaxanthin biosynthesis, lycopene => beta-carotene => zeaxanthin (module M01045, complete in this genome):
Step 1: Lycopene <=> gamma-Carotene (R05341, EC 5.5.1.19). Catalysed by lycopene beta-cyclase: MG292_03435.
Step 2: gamma-Carotene <=> beta-Carotene (R03824, EC 5.5.1.19). Catalysed by lycopene beta-cyclase: MG292_03435.
Step 3: beta-Carotene => beta-Cryptoxanthin. beta-Carotene + 2 Reduced ferredoxin + H+ + Oxygen <=> beta-Cryptoxanthin + 2 Oxidized ferredoxin + H2O (R07558, EC 1.14.15.24). Catalysed by beta-carotene 3-hydroxylase: MG292_10520.
Step 4: beta-Cryptoxanthin => Zeaxanthin. beta-Cryptoxanthin + 2 Reduced ferredoxin + H+ + Oxygen <=> Zeaxanthin + 2 Oxidized ferredoxin + H2O (R07559, EC 1.14.15.24). Catalysed by beta-carotene 3-hydroxylase: MG292_10520.

Serine biosynthesis, glycerate-3P => serine (module M00020, complete in this genome):
Step 1: 3-Phospho-D-glycerate <=> 3-Phosphonooxypyruvate. 3-Phospho-D-glycerate + NAD+ <=> 3-Phosphonooxypyruvate + NADH + H+ (R01513, EC 1.1.1.95). Catalysed by D-3-phosphoglycerate dehydrogenase / 2-oxoglutarate reductase: MG292_03570, MG292_06210.
Step 2: 3-Phosphonooxypyruvate <=> O-Phospho-L-serine. O-Phospho-L-serine + 2-Oxoglutarate <=> 3-Phosphonooxypyruvate + L-Glutamate (R04173, EC 2.6.1.52). Catalysed by phosphoserine aminotransferase: serC (MG292_06215).
Step 3: O-Phospho-L-serine <=> L-Serine. O-Phospho-L-serine + H2O <=> L-Serine + Orthophosphate (R00582, EC 3.1.3.3). Catalysed by phosphoserine phosphatase: serB (MG292_01225).

C10-C20 isoprenoid biosynthesis, bacteria (module M00364, complete in this genome):
Step 1: Dimethylallyl diphosphate + Isopentenyl diphosphate <=> Geranyl diphosphate. Dimethylallyl diphosphate + Isopentenyl diphosphate <=> Diphosphate + Geranyl diphosphate (R01658, EC 2.5.1.1). Catalysed by geranylgeranyl diphosphate synthase, type II: MG292_04175.
Step 2: Geranyl diphosphate + Isopentenyl diphosphate <=> trans,trans-Farnesyl diphosphate. Geranyl diphosphate + Isopentenyl diphosphate <=> Diphosphate + trans,trans-Farnesyl diphosphate (R02003, EC 2.5.1.10). Catalysed by geranylgeranyl diphosphate synthase, type II: MG292_04175.
Step 3: trans,trans-Farnesyl diphosphate + Isopentenyl diphosphate <=> Geranylgeranyl diphosphate. trans,trans-Farnesyl diphosphate + Isopentenyl diphosphate <=> Diphosphate + Geranylgeranyl diphosphate (R02061, EC 2.5.1.29). Catalysed by geranylgeranyl diphosphate synthase, type II: MG292_04175.

Proline biosynthesis, glutamate => proline (module M00015, complete in this genome):
Step 1: L-Glutamate <=> L-Glutamyl 5-phosphate. ATP + L-Glutamate <=> ADP + L-Glutamyl 5-phosphate (R00239, EC 2.7.2.11). Catalysed by glutamate 5-kinase: proB (MG292_09560).
Step 2: L-Glutamyl 5-phosphate <=> L-Glutamate 5-semialdehyde. L-Glutamate 5-semialdehyde + Orthophosphate + NADP+ <=> L-Glutamyl 5-phosphate + NADPH + H+ (R03313, EC 1.2.1.41). Catalysed by glutamate-5-semialdehyde dehydrogenase: MG292_09555.
Step 3: L-Glutamate 5-semialdehyde <=> (S)-1-Pyrroline-5-carboxylate. L-Glutamate 5-semialdehyde <=> (S)-1-Pyrroline-5-carboxylate + H2O (R03314). Non-enzymatic.
Step 4: (S)-1-Pyrroline-5-carboxylate <=> L-Proline. Reaction R01251 (proC), as in step 3 of module M00972.

Phosphatidylethanolamine (PE) biosynthesis, PA => PS => PE (module M00093, complete in this genome):
Step 1: Phosphatidate <=> CDP-diacylglycerol. CTP + Phosphatidate <=> Diphosphate + CDP-diacylglycerol (R01799, EC 2.7.7.41). Catalysed by phosphatidate cytidylyltransferase: MG292_07515.
Step 2: CDP-diacylglycerol <=> Phosphatidylserine. CDP-diacylglycerol + L-Serine <=> CMP + Phosphatidylserine (R01800, EC 2.7.8.8). Catalysed by CDP-diacylglycerol---serine O-phosphatidyltransferase: MG292_05740.
Step 3: Phosphatidylserine <=> Phosphatidylethanolamine. Phosphatidylserine <=> Phosphatidylethanolamine + CO2 (R02055, EC 4.1.1.65). Catalysed by phosphatidylserine decarboxylase: MG292_07510.

Glycogen biosynthesis, glucose-1P => glycogen/starch (module M00854, complete in this genome):
Step 1: D-Glucose 1-phosphate <=> UDP-glucose. Reaction R00289.
Step 2: UDP-glucose <=> Amylose. Reaction R00292.
Step 3: From the substrate of step 1: D-Glucose 1-phosphate <=> ADP-glucose. ATP + D-Glucose 1-phosphate <=> Diphosphate + ADP-glucose (R00948, EC 2.7.7.27). Catalysed by glucose-1-phosphate adenylyltransferase: MG292_09360.
Step 4: ADP-glucose <=> Amylose. ADP-glucose + Amylose <=> ADP + Amylose (R02421, EC 2.4.1.21). Catalysed by starch synthase: MG292_03910.
Step 5: Amylose <=> Starch (R02110, EC 2.4.1.18). Catalysed by 1,4-alpha-glucan branching enzyme: glgB (MG292_09345).

GDP-Man biosynthesis, Fru-6P => GDP-Man (module M01000, complete in this genome):
Step 1: D-Fructose 6-phosphate <=> D-Mannose 6-phosphate. D-Mannose 6-phosphate <=> D-Fructose 6-phosphate (R00772, EC 5.3.1.8). Catalysed by mannose-6-phosphate isomerase: MG292_05680.
Step 2: D-Mannose 6-phosphate <=> D-Mannose 1-phosphate (R01818, EC 5.4.2.8). Catalysed by phosphomannomutase: glmM (MG292_10015).
Step 3: D-Mannose 1-phosphate <=> GDP-mannose. GTP + D-Mannose 1-phosphate <=> Diphosphate + GDP-mannose (R00885, EC 2.7.7.13). Catalysed by mannose-1-phosphate guanylyltransferase: MG292_05585.

Cysteine biosynthesis, serine => cysteine (module M00021, complete in this genome):
Step 1: L-Serine <=> O-Acetyl-L-serine. L-Serine + Acetyl-CoA <=> O-Acetyl-L-serine + CoA (R00586, EC 2.3.1.30). Catalysed by serine O-acetyltransferase: MG292_07005.
Step 2: O-Acetyl-L-serine + Hydrogen sulfide <=> L-Cysteine. O-Acetyl-L-serine + Hydrogen sulfide <=> L-Cysteine + Acetate (R00897, EC 2.5.1.47). Catalysed by cysteine synthase: cysK (MG292_10385).

Phosphate acetyltransferase-acetate kinase pathway, acetyl-CoA => acetate (module M00579, complete in this genome):
Step 1: Acetyl-CoA <=> Acetyl phosphate. Acetyl-CoA + Orthophosphate <=> CoA + Acetyl phosphate (R00230, EC 2.3.1.8). Catalysed by phosphate acetyltransferase: pta (MG292_07715).
Step 2: Acetyl phosphate <=> Acetate. ATP + Acetate <=> ADP + Acetyl phosphate (R00315, EC 2.7.2.1). Catalysed by acetate kinase: MG292_07720.

UDP-Galf biosynthesis, UDP-Glc => UDP-Galf (module M01004, complete in this genome):
Step 1: UDP-glucose <=> UDP-alpha-D-galactose (R00291, EC 5.1.3.2). Catalysed by UDP-glucose 4-epimerase: galE (MG292_01140).
Step 2: UDP-alpha-D-galactose <=> UDP-alpha-D-galactofuranose (R00505, EC 5.4.99.9). Catalysed by UDP-galactopyranose mutase: glf (MG292_07370).

Tetrahydrofolate biosynthesis, GTP => THF (module M00126, partly present):
Step 1: GTP <=> Formamidopyrimidine nucleoside triphosphate. GTP + H2O <=> Formamidopyrimidine nucleoside triphosphate (R00428, EC 3.5.4.16). Catalysed by GTP cyclohydrolase IA: folE (MG292_10505), folE (MG292_11090).
Step 2: Formamidopyrimidine nucleoside triphosphate <=> 2,5-Diaminopyrimidine nucleoside triphosphate. Formamidopyrimidine nucleoside triphosphate + H2O <=> 2,5-Diaminopyrimidine nucleoside triphosphate + Formate (R05046, EC 3.5.4.16). Catalysed by GTP cyclohydrolase IA: folE.
Step 3: 2,5-Diaminopyrimidine nucleoside triphosphate <=> 2,5-Diamino-6-(5'-triphosphoryl-3',4'-trihydroxy-2'-oxopentyl)-amino-4-oxopyrimidine (R05048, EC 3.5.4.16). Catalysed by GTP cyclohydrolase IA: folE.
Step 4: 2,5-Diamino-6-(5'-triphosphoryl-3',4'-trihydroxy-2'-oxopentyl)-amino-4-oxopyrimidine <=> 7,8-Dihydroneopterin 3'-triphosphate. 7,8-Dihydroneopterin 3'-triphosphate + H2O <=> 2,5-Diamino-6-(5'-triphosphoryl-3',4'-trihydroxy-2'-oxopentyl)-amino-4-oxopyrimidine (R04639, EC 3.5.4.16). Catalysed by GTP cyclohydrolase IA: folE.
Step 5: 7,8-Dihydroneopterin 3'-triphosphate <=> Dihydroneopterin phosphate. Reaction R04638.
Step 6: Dihydroneopterin phosphate <=> 7,8-Dihydroneopterin. Reaction R04621.
Step 7: 7,8-Dihydroneopterin <=> 6-(Hydroxymethyl)-7,8-dihydropterin. 7,8-Dihydroneopterin <=> Glycolaldehyde + 6-(Hydroxymethyl)-7,8-dihydropterin (R03504, EC 4.1.2.25). Catalysed by 7,8-dihydroneopterin aldolase/epimerase/oxygenase: folB (MG292_02915).
Step 8: 6-(Hydroxymethyl)-7,8-dihydropterin <=> 6-Hydroxymethyl-7,8-dihydropterin diphosphate. Reaction R03503.
Step 9: From the product of step 7: 6-(Hydroxymethyl)-7,8-dihydropterin <=> Dihydropteroate. 6-(Hydroxymethyl)-7,8-dihydropterin + 4-Aminobenzoate <=> Dihydropteroate + H2O (R03066, EC 2.5.1.15). Catalysed by dihydropteroate synthase: folP (MG292_09120).
Step 10: From the product of step 8: 6-Hydroxymethyl-7,8-dihydropterin diphosphate <=> Dihydropteroate. 6-Hydroxymethyl-7,8-dihydropterin diphosphate + 4-Aminobenzoate <=> Diphosphate + Dihydropteroate (R03067, EC 2.5.1.15). Catalysed by dihydropteroate synthase: folP.
Step 11: Dihydropteroate <=> Dihydrofolate. ATP + Dihydropteroate + L-Glutamate <=> ADP + Orthophosphate + Dihydrofolate (R02237, EC 6.3.2.12, 6.3.2.17). Catalysed by dihydrofolate synthase / folylpolyglutamate synthase: MG292_05220.
Step 12: Dihydrofolate <=> Tetrahydrofolate. Tetrahydrofolate + NAD+ <=> Dihydrofolate + NADH + H+ (R00936, EC 1.5.1.3). Catalysed by dihydrofolate reductase: MG292_04780. Alternatively: Tetrahydrofolate + NADP+ <=> Dihydrofolate + NADPH + H+ (R00939, EC 1.5.1.3). Catalysed by dihydrofolate reductase: MG292_04780.

Reductive pentose phosphate cycle (Calvin cycle) (module M00165, partly present):
Step 1: CO2 + D-Ribulose 1,5-bisphosphate <=> 3-Phospho-D-glycerate. Reaction R00024.
Step 2: 3-Phospho-D-glycerate <=> 3-Phospho-D-glyceroyl phosphate. Reaction R01512 (MG292_03220), as in step 3 of module M00002.
Step 3: 3-Phospho-D-glyceroyl phosphate <=> D-Glyceraldehyde 3-phosphate. Reaction R01061 (gap), as in step 2 of module M00002.
Step 4: D-Glyceraldehyde 3-phosphate <=> Glycerone phosphate. Reaction R01015 (tpiA), as in step 1 of module M00002.
Step 5: D-Glyceraldehyde 3-phosphate + Glycerone phosphate <=> D-Fructose 1,6-bisphosphate. D-Fructose 1,6-bisphosphate <=> Glycerone phosphate + D-Glyceraldehyde 3-phosphate (R01068, EC 4.1.2.13). Catalysed by fructose-bisphosphate aldolase, class II: fbaA (MG292_04755).
Step 6: D-Fructose 1,6-bisphosphate <=> D-Fructose 6-phosphate. Reaction R00762.
Step 7: D-Fructose 6-phosphate + D-Glyceraldehyde 3-phosphate <=> D-Erythrose 4-phosphate + D-Xylulose 5-phosphate. Reaction R01067 (MG292_06970, MG292_06975), as in step 1 of module M00007.
Step 8: D-Erythrose 4-phosphate + Glycerone phosphate <=> Sedoheptulose 1,7-bisphosphate. Sedoheptulose 1,7-bisphosphate <=> Glycerone phosphate + D-Erythrose 4-phosphate (R01829, EC 4.1.2.13). Catalysed by fructose-bisphosphate aldolase, class II: fbaA.
Step 9: From the product of step 7: D-Erythrose 4-phosphate + D-Fructose 6-phosphate <=> Sedoheptulose 7-phosphate + D-Glyceraldehyde 3-phosphate. Reaction R08575 (fsa), as in step 2 of module M00007.
Step 10: From the product of step 8: Sedoheptulose 1,7-bisphosphate <=> Sedoheptulose 7-phosphate. Reaction R01845.
Step 11: Sedoheptulose 7-phosphate + D-Glyceraldehyde 3-phosphate <=> D-Ribose 5-phosphate + D-Xylulose 5-phosphate. Reaction R01641 (MG292_06970, MG292_06975), as in step 3 of module M00007.
Step 12: D-Ribose 5-phosphate <=> D-Ribulose 5-phosphate. Reaction R01056 (rpiB), as in step 5 of module M00007.
Step 13: From the product of step 11: D-Xylulose 5-phosphate <=> D-Ribulose 5-phosphate. Reaction R01529 (rpe), as in step 4 of module M00007.
Step 14: D-Ribulose 5-phosphate <=> D-Ribulose 1,5-bisphosphate. Reaction R01523.

KDO2-lipid A biosynthesis, Raetz pathway, LpxL-LpxM type (module M00060, partly present):
Step 1: UDP-N-acetyl-alpha-D-glucosamine <=> UDP-3-O-(3-hydroxytetradecanoyl)-N-acetylglucosamine. (3R)-3-Hydroxytetradecanoyl-[acyl-carrier protein] + UDP-N-acetyl-alpha-D-glucosamine <=> Acyl-carrier protein + UDP-3-O-(3-hydroxytetradecanoyl)-N-acetylglucosamine (R04567, EC 2.3.1.129). Catalysed by UDP-N-acetylglucosamine acyltransferase: lpxA (MG292_08795).
Step 2: UDP-3-O-(3-hydroxytetradecanoyl)-N-acetylglucosamine <=> UDP-3-O-(3-hydroxytetradecanoyl)-D-glucosamine. UDP-3-O-(3-hydroxytetradecanoyl)-N-acetylglucosamine + H2O <=> UDP-3-O-(3-hydroxytetradecanoyl)-D-glucosamine + Acetate (R04587, EC 3.5.1.108). Catalysed by UDP-3-O-[3-hydroxymyristoyl] N-acetylglucosamine deacetylase / 3-hydroxyacyl-[acyl-carrier-protein] dehydratase: MG292_08800.
Step 3: UDP-3-O-(3-hydroxytetradecanoyl)-D-glucosamine <=> UDP-2,3-bis(3-hydroxytetradecanoyl)glucosamine. UDP-3-O-(3-hydroxytetradecanoyl)-D-glucosamine + (3R)-3-Hydroxytetradecanoyl-[acyl-carrier protein] <=> UDP-2,3-bis(3-hydroxytetradecanoyl)glucosamine + Acyl-carrier protein (R04550, EC 2.3.1.191). Catalysed by UDP-3-O-[3-hydroxymyristoyl] glucosamine N-acyltransferase: MG292_08785, lpxD (MG292_08805).
Step 4: UDP-2,3-bis(3-hydroxytetradecanoyl)glucosamine <=> Lipid X. UDP-2,3-bis(3-hydroxytetradecanoyl)glucosamine + H2O <=> UMP + Lipid X (R04549, EC 3.6.1.54). Catalysed by UDP-2,3-diacylglucosamine hydrolase: MG292_02055.
Step 5: UDP-2,3-bis(3-hydroxytetradecanoyl)glucosamine + Lipid X <=> Lipid A disaccharide. UDP-2,3-bis(3-hydroxytetradecanoyl)glucosamine + Lipid X <=> UDP + Lipid A disaccharide (R04606, EC 2.4.1.182). Catalysed by lipid-A-disaccharide synthase: lpxB (MG292_04700).
Step 6: Lipid A disaccharide <=> 2,3,2'3'-Tetrakis(3-hydroxytetradecanoyl)-D-glucosaminyl-1,6-beta-D-glucosamine 1,4'-bisphosphate. ATP + Lipid A disaccharide <=> ADP + 2,3,2'3'-Tetrakis(3-hydroxytetradecanoyl)-D-glucosaminyl-1,6-beta-D-glucosamine 1,4'-bisphosphate (R04657, EC 2.7.1.130). Catalysed by tetraacyldisaccharide 4'-kinase: lpxK (MG292_11000).
Step 7: 2,3,2'3'-Tetrakis(3-hydroxytetradecanoyl)-D-glucosaminyl-1,6-beta-D-glucosamine 1,4'-bisphosphate <=> 3-Deoxy-D-manno-octulosonyl-lipid IV(A). 2,3,2'3'-Tetrakis(3-hydroxytetradecanoyl)-D-glucosaminyl-1,6-beta-D-glucosamine 1,4'-bisphosphate + CMP-3-deoxy-D-manno-octulosonate <=> 3-Deoxy-D-manno-octulosonyl-lipid IV(A) + CMP (R04658, EC 2.4.99.12). Catalysed by 3-deoxy-D-manno-octulosonic-acid transferase: MG292_01150.
